# De Novo Triacylglycerol Biosynthesis TG(i-21:0/a-15:0/a-17:0) (SMP0041129, PW042033)

Organism: Homo sapiens
Category: Metabolic

## Summary
A triglyceride (TG, triacylglycerol, TAG, or triacylglyceride) is an ester derived from glycerol and three fatty acids. Triglycerides are the main constituents of body fat in humans and other animals, as well as vegetable fat. They are also present in the blood to enable the bidirectional transference of adipose fat and blood glucose from the liver, and are a major component of human skin oils. (Wikipedia) De novo biosynthesis of triglycerides is also known as the phosphatidic acid pathway, and it is mainly associated with the liver and adipose tissue. All membrane-localized enzymes are coloured dark green in the image. First, dihydroxyacetone phosphate (or glycerone phosphate) from glycolysis is used by the cytosolic enzyme glycerol-3-phosphate dehydrogenase [NAD(+)] to synthesize sn-glycerol 3-phosphate. Second, the mitochondrial outer membrane enzyme glycerol-3-phosphate acyltransferase esterifies an acyl-group to the sn-1 position of sn-glycerol 3-phosphate to form 1-acyl-sn-glycerol 3-phosphate (lysophosphatidic acid or LPA). The next three steps are localized to the endoplasmic reticulum membrane. The enzyme 1-acyl-sn-glycerol-3-phosphate acyltransferase converts LPA into phosphatidic acid (1,2-diacyl-sn-glycerol 3-phosphate) by esterifying an acyl-group to the sn-2 position of the glycerol backbone. Next, magnesium-dependent phosphatidate phosphatase catalyzes the conversion of phosphatidic acid into diacylglycerol. Last, the enzyme diacylglycerol O-acyltransferase synthesizes triacylglycerol from diacylglycerol and a fatty acyl-CoA.

## Steps
1. NADH + Dihydroxyacetone phosphate + Hydrogen Ion => NAD + Glycerol 3-phosphate; catalysed by Glycerol-3-phosphate dehydrogenase [NAD(+)], cytoplasmic (GPD1)
2. Isoheneicosanoyl-CoA + Glycerol 3-phosphate => Coenzyme A + LPA(i-21:0/0:0); catalysed by Glycerol-3-phosphate acyltransferase 1, mitochondrial (GPAM)
3. Anteisopentadecanoyl-CoA + LPA(i-21:0/0:0) => Coenzyme A + PA(i-21:0/a-15:0); catalysed by 1-acyl-sn-glycerol-3-phosphate acyltransferase alpha (AGPAT1)
4. Water + PA(i-21:0/a-15:0) => DG(i-21:0/a-15:0/0:0) + Phosphate; catalysed by Phosphatidate phosphatase LPIN1 (LPIN1)
5. DG(i-21:0/a-15:0/0:0) + Anteisoheptadecanoyl-CoA => Coenzyme A + TG(i-21:0/a-15:0/a-17:0); catalysed by Diacylglycerol O-acyltransferase 1 (DGAT1)

## Linked pathways
Glycolysis via Dihydroxyacetone phosphate

## Proteins
Glycerol-3-phosphate acyltransferase 1, mitochondrial (GPAM, Q9HCL2); Glycerol-3-phosphate dehydrogenase [NAD(+)], cytoplasmic (GPD1, P21695); 1-acyl-sn-glycerol-3-phosphate acyltransferase alpha (AGPAT1, Q99943); Diacylglycerol O-acyltransferase 1 (DGAT1, O75907); Phosphatidate phosphatase LPIN1 (LPIN1, Q14693)

## Metabolites
Anteisoheptadecanoyl-CoA; Anteisopentadecanoyl-CoA; Coenzyme A; DG(i-21:0/a-15:0/0:0); Dihydroxyacetone phosphate; Glycerol 3-phosphate; Hydrogen Ion; Isoheneicosanoyl-CoA; LPA(i-21:0/0:0); NAD; NADH; PA(i-21:0/a-15:0); Phosphate; TG(i-21:0/a-15:0/a-17:0); Water

## References
PMID 18238778, PMID 21873652, PMID 16214399, PMID 8944226, PMID 24549054, PMID 7772607, PMID 14702039, PMID 17974005